One subsystem of SRR9220647.asm1 (Gibbons-Lab/2021_microbiome_course_data), a genome-scale metabolic model of an organism or community that the file does not name: 3 reactions and 3 genes.
The model file names no subsystems; reactions are grouped by the subsystem or pathway that their identifiers have in BiGG, VMH, KEGG or MetaCyc, so a group may be only a fragment of its pathway.

1. Amidase, EC 3.5.1.4
   Acetamide + H2O => Acetate + Ammonium  (cytosol)
   Genes: k141_106_36 or k141_122_22

2. Choline dehydrogenase, EC 1.1.1.1
   Choline + Nicotinamide adenine dinucleotide => Betaine aldehyde + H+ + Nicotinamide adenine dinucleotide - reduced  (cytosol)
   Genes: k141_107_11

3. NH4OH dissociation
   H+ + Ammonium hydroxide <=> H2O + Ammonium  (cytosol)

Genes: k141_106_36, k141_122_22, k141_107_11

Subsystem: Other Amino Acid Metabolism